Glyoxylate and dicarboxylate metabolism in an organism or community that the file does not name
Subsystem of Pseudomonas_E_sp_S3_bc03_testmultiplegenomes (TheMEMOLab/SalmonMicrobialGenomeAtlas_SMGA), a genome-scale metabolic model of an organism or community that the file does not name. It holds 14 reactions and 22 genes.
The model file names no subsystems; reactions are grouped by the subsystem or pathway that their identifiers have in BiGG, VMH, KEGG or MetaCyc, so a group may be only a fragment of its pathway.

1. hydrogen peroxide hydrogen peroxide oxidoreductase (R_rxn00006), EC 1.11.1.21, 1.11.1.6
   2 H2O + O2 => 2 Hydrogen peroxide  (cytosol)
   Genes: Pseudomonas_E_sp._S3_bc03__testmultiplegenomes.RAST.CDS.5485 or Pseudomonas_E_sp._S3_bc03__testmultiplegenomes.RAST.CDS.3474 or Pseudomonas_E_sp._S3_bc03__testmultiplegenomes.RAST.CDS.2636

2. 4 hydroxy 2 oxoglutarate glyoxylate lyase pyruvate forming (R_rxn00328), EC 4.1.3.16, 4.1.3.42
   4 Hydroxy 2 oxoglutarate <=> Glyoxylate + Pyruvate  (cytosol)
   Genes: Pseudomonas_E_sp._S3_bc03__testmultiplegenomes.RAST.CDS.4247 and Pseudomonas_E_sp._S3_bc03__testmultiplegenomes.RAST.CDS.4247

3. glyoxylate carboxy lyase dimerizing tartronate semialdehyde forming (R_rxn00010), EC 4.1.1.47
   H+ + 2 Glyoxylate => CO2 + 2-Hydroxy-3-oxopropanoate  (cytosol)
   Genes: Pseudomonas_E_sp._S3_bc03__testmultiplegenomes.RAST.CDS.1042

4. hydroxypyruvate aldose ketose isomerase (R_rxn01015), EC 5.3.1.22
   Hydroxypyruvate <=> 2-Hydroxy-3-oxopropanoate  (cytosol)
   Genes: Pseudomonas_E_sp._S3_bc03__testmultiplegenomes.RAST.CDS.1043

5. Glycerate NAD plus oxidoreductase (R_rxn01280), EC 1.1.1.60
   NAD+ + glyc_R <=> H+ + 2-Hydroxy-3-oxopropanoate + NADH  (cytosol)
   Genes: Pseudomonas_E_sp._S3_bc03__testmultiplegenomes.RAST.CDS.1044

6. Glycerate NADP plus oxidoreductase (R_rxn01281), EC 1.1.1.60
   NADP+ + glyc_R <=> H+ + 2-Hydroxy-3-oxopropanoate + NADPH  (cytosol)
   Genes: Pseudomonas_E_sp._S3_bc03__testmultiplegenomes.RAST.CDS.1044

7. glycolate NADP plus oxidoreductase (R_rxn00324), EC 1.1.1.26, 1.1.1.79
   H+ + Glyoxylate + NADPH => NADP+ + Glycolate  (cytosol)
   Genes: Pseudomonas_E_sp._S3_bc03__testmultiplegenomes.RAST.CDS.1734 or Pseudomonas_E_sp._S3_bc03__testmultiplegenomes.RAST.CDS.1734

8. Glycolate oxygen 2 oxidoreductase (R_rxn00333), EC 1.1.3.15
   O2 + Glycolate => Hydrogen peroxide + Glyoxylate  (cytosol)
   Genes: Pseudomonas_E_sp._S3_bc03__testmultiplegenomes.RAST.CDS.472

9. Glycolate NAD plus oxidoreductase (R_rxn00512), EC 1.1.1.26, 1.1.1.29, 1.1.99.14
   H+ + Glyoxylate + NADH => NAD+ + Glycolate  (cytosol)
   Genes: Pseudomonas_E_sp._S3_bc03__testmultiplegenomes.RAST.CDS.1734

10. isocitrate glyoxylate lyase succinate forming (R_rxn00336), EC 4.1.3.1
   Isocitrate => Glyoxylate + Succinate  (cytosol)
   Genes: Pseudomonas_E_sp._S3_bc03__testmultiplegenomes.RAST.CDS.5251

11. 10 Formyltetrahydrofolate amidohydrolase (R_rxn00691), EC 3.5.1.10
   H2O + 10-Formyltetrahydrofolate => H+ + Formate + 5,6,7,8-Tetrahydrofolate  (cytosol)
   Genes: Pseudomonas_E_sp._S3_bc03__testmultiplegenomes.RAST.CDS.4168 or Pseudomonas_E_sp._S3_bc03__testmultiplegenomes.RAST.CDS.3302

12. Formate NAD plus oxidoreductase (R_rxn00371), EC 1.17.1.9, 1.2.1.2
   NAD+ + Formate => CO2 + NADH  (cytosol)
   Genes: Pseudomonas_E_sp._S3_bc03__testmultiplegenomes.RAST.CDS.5815 or (Pseudomonas_E_sp._S3_bc03__testmultiplegenomes.RAST.CDS.5812 or Pseudomonas_E_sp._S3_bc03__testmultiplegenomes.RAST.CDS.5813) or Pseudomonas_E_sp._S3_bc03__testmultiplegenomes.RAST.CDS.2429 or Pseudomonas_E_sp._S3_bc03__testmultiplegenomes.RAST.CDS.5814

13. 2 Phosphoglycolate phosphohydrolase (R_rxn00980), EC 3.1.3.18
   H2O + 2-Phosphoglycolate => Phosphate + Glycolate  (cytosol)
   Genes: (Pseudomonas_E_sp._S3_bc03__testmultiplegenomes.RAST.CDS.3408 or Pseudomonas_E_sp._S3_bc03__testmultiplegenomes.RAST.CDS.2607) or Pseudomonas_E_sp._S3_bc03__testmultiplegenomes.RAST.CDS.4671 or Pseudomonas_E_sp._S3_bc03__testmultiplegenomes.RAST.CDS.4671 or Pseudomonas_E_sp._S3_bc03__testmultiplegenomes.RAST.CDS.4574

14. L glutamate ferredoxin oxidoreductase transaminating (R_rxn12822), EC 1.4.7.1
   2 H+ + 2-Oxoglutarate + L-Glutamine + 2 Reduced ferredoxin => 2 L-Glutamate + 2 Oxidized ferredoxin  (cytosol)
   Genes: Pseudomonas_E_sp._S3_bc03__testmultiplegenomes.RAST.CDS.4046